Lactobacillus plantarum strain Nizo2485 (Tjmoutinho/Lactobacillus): One carbon pool by folate
Organism: Lactiplantibacillus plantarum
11 reactions and 7 genes.
The model file names no subsystems; reactions are grouped by the subsystem or pathway that their identifiers have in BiGG, VMH, KEGG or MetaCyc, so a group may be only a fragment of its pathway.

reaction | equation | compartment | EC | gene rule | PMID
rxn00910_c: 5-methyltetrahydrofolate:NADP+ oxidoreductase | NADP + 5-Methyltetrahydrofolate <=> NADPH + H+ + 5-10-Methylenetetrahydrofolate | cytosol | 1.5.1.20 | 1590_._204_._peg_._666 | -
rxn00907_c: 5,10-methylenetetrahydrofolate:NADP+ oxidoreductase | NADP + 5-10-Methylenetetrahydrofolate <=> NADPH + 5-10-Methenyltetrahydrofolate | cytosol | 1.5.1.5 | 1590_._204_._peg_._468 and 1590_._204_._peg_._468 | -
rxn01211_c: 5,10-Methenyltetrahydrofolate 5-hydrolase(decyclizing) | H2O + 5-10-Methenyltetrahydrofolate <=> H+ + 10-Formyltetrahydrofolate | cytosol | 3.5.4.9 | 1590_._204_._peg_._310 or (1590_._204_._peg_._468 and 1590_._204_._peg_._468) | -
rxn00690_c: Formate:tetrahydrofolate ligase (ADP-forming) | ATP + Formate + Tetrahydrofolate <=> ADP + Phosphate + 10-Formyltetrahydrofolate | cytosol | 6.3.4.3 | 1590_._204_._peg_._310 | -
rxn03005_c: rxn03005 | 2 H+ + Tetrahydrofolate + N-Formyl-GAR <=> H2O + 5-10-Methenyltetrahydrofolate + GAR | cytosol | 2.1.2.2 | 1590_._204_._peg_._2947 | -
rxn01652_c: S-Aminomethyldihydrolipoylprotein:(6S)-tetrahydrofolate aminomethyltransferase (ammonia-forming) | H2O + 5-10-Methenyltetrahydrofolate <=> H+ + 5-Formyltetrahydrofolate | cytosol | 2.1.2.10 | 1590_._204_._peg_._2947 | -
rxn02283_c: 5-Formyltetrahydrofolate:L-glutamate N-formiminotransferase | L-Glutamate + 5-Formyltetrahydrofolate <=> H+ + Tetrahydrofolate + N-Formyl-L-glutamate | cytosol | 2.1.2.5 | 1590_._204_._peg_._452 | -
rxn00686_c: 5,6,7,8-Tetrahydrofolate:NADP+ oxidoreductase | NADP + Tetrahydrofolate <=> NADPH + H+ + Dihydrofolate | cytosol | 1.5.1.3 | 1590_._204_._peg_._231 | -
rxn01602_c: Dihydrofolate:NADP+ oxidoreductase | NADP + Dihydrofolate <=> NADPH + H+ + Folate | cytosol | 1.5.1.3 | 1590_._204_._peg_._231 | -
rxn01653_c: 5-Formyltetrahydrofolate cyclo-ligase (ADP-forming) | ATP + 5-Formyltetrahydrofolate => ADP + Phosphate + 5-10-Methenyltetrahydrofolate | cytosol | 6.3.3.2 | 1590_._204_._peg_._495 | -
rxn04954_c: 5-methyltetrahydrofolate:NAD+ oxidoreductase | NAD + 5-Methyltetrahydrofolate <=> NADH + H+ + 5-10-Methylenetetrahydrofolate | cytosol | 1.5.1.20 | 1590_._204_._peg_._666 | -